Glutathione metabolism in Campylobacter jejuni subsp jejuni 140 16
Subsystem of AGORA2 Campylobacter jejuni subsp jejuni 140 16, a genome-scale metabolic model of Campylobacter jejuni subsp jejuni 140 16, version 2.01. It holds 7 reactions and 5 genes.

1. (5-L-Glutamyl)-L-amino-acid 5-glutamyltransferase (cyclizing) (AAGT)
   L-gamma-Glutamyl-L-amino acid ⇌ 5-oxoprolinate + L-2-Amino acid  (cytosol)
   Genes: WP_002919920.1

2. Alanyl Aminopeptidase (Cys-Gly) (AMPTASECG), EC 3.4.11.1, 3.4.11.2, 3.4.11.23, 3.4.13.-, 3.4.13.18
   L-cysteinylglycine + H2O → L-cysteine + Glycine  (cytosol)
   Genes: CJE4_RS03050 or CJE4_RS01210 or CJE4_RS06365
   Rhea 28786; KEGG R00899; MetaNetX MNXR95828

3. Gamma-Glutamylcysteine Synthetase (GLUCYS), EC 6.3.2.2
   ATP + L-cysteine + L-glutamate → ADP + gamma-L-Glutamyl-L-cysteine + H+ + phosphate  (cytosol)
   Rhea 13288; KEGG R00894; MetaNetX MNXR100074

4. Glutathione Synthetase (GTHS), EC 6.3.2.3
   ATP + gamma-L-Glutamyl-L-cysteine + Glycine → ADP + Reduced glutathione + H+ + phosphate  (cytosol)
   Rhea 13560; KEGG R00497; MetaNetX MNXR100450

5. (5-L-Glutamyl)-L-Amino-Acid 5-Glutamyltransferase (Cyclizing) (r0568), EC 2.3.2.4
   gamma-L-Glutamyl-L-cysteine → 5-oxoprolinate + L-cysteine  (cytosol)
   Genes: WP_002919920.1
   KEGG R02743; MetaNetX MNXR105350

6. Gamma-glutamyltransferase (GGTA), EC 2.3.2.2
   L-cysteinylglycine + L-glutamate → Reduced glutathione + H2O  (cytosol)
   MetaNetX MNXR31648

7. trypanothione:hydroperoxide oxidoreductase (TPTHOR)
   N1,N8-Bis(glutathionyl)spermidine + Hydroperoxide ⇌ H2O + ROH + Trypanothione disulfide  (cytosol)
   Genes: WP_002857542.1